One subsystem of filtered-Reactions.tbl (DriesClose/Validation-PaRMMoSaHN), a genome-scale metabolic model of an organism or community that the file does not name: 8 reactions and 3 genes.

1. ATP:D-glucose 6-phosphotransferase, EC 2.7.1.1, 2.7.1.2
   ATP + D-Glucose → H+ + ADP + D-glucose-6-phosphate  (cytosol)
   Genes: BCPNCO_13295

2. alpha-D-Glucose 1-phosphate 1,6-phosphomutase, EC 5.4.2.2, 2.7.5.1
   Glucose-1-phosphate ⇌ D-glucose-6-phosphate  (cytosol)
   Genes: BCPNCO_02660

3. D-Ribose 1,5-phosphomutase, EC 5.4.2.7, 2.7.5.6
   Ribose 1-phosphate ⇌ ribose-5-phosphate  (cytosol)
   Genes: BCPNCO_02660 or BCPNCO_10615

4. ATP:beta-D-glucose 6-phosphotransferase, EC 2.7.1.1, 2.7.1.2
   ATP + beta-D-Glucose → H+ + ADP + beta-D-Glucose 6-phosphate  (cytosol)
   Genes: BCPNCO_13295

5. alpha-D-glucose 1,6-phosphomutase, EC 5.4.2.2, 2.7.5.1
   Glucose-1-phosphate ⇌ beta-D-Glucose 6-phosphate  (cytosol)
   Genes: BCPNCO_02660

6. alpha-D-Hexose 1-phosphate 1,6-phosphomutase, EC 5.4.2.2, 2.7.5.1
   alpha-D-Hexose 1-phosphate ⇌ alpha-D-Hexose 6-phosphate  (cytosol)
   Genes: BCPNCO_02660

7. D-Ribose 1,5-phosphomutase, EC 5.4.2.7, 2.7.5.6
   Ribose 1-phosphate ⇌ alpha-D-Ribose 5-phosphate  (cytosol)
   Genes: BCPNCO_02660 or BCPNCO_10615

8. ATP:alpha-D-glucose 6-phosphotransferase, EC 2.7.1.1, 2.7.1.2
   ATP + ALPHA-D-GLUCOSE → H+ + ADP + 6-O-phosphonato-alpha-D-glucopyranose  (cytosol)
   Genes: BCPNCO_13295

Subsystem: glucose and glucose-1-phosphate degradation